Path2Models BMID000000140451: Inositol phosphate metabolism
Organism: Micrococcus luteus (strain ATCC 4698 / DSM 20030 / JCM 1464 / NBRC 3333 / NCIMB 9278 / NCTC 2665 / VKM Ac-2230)
8 reactions and 11 genes.
The model assigns no subsystems; reactions are grouped by the KEGG pathway of their KEGG reaction, so a group may be only a fragment of its pathway. Arrows are two-way because the pipeline did not curate directions.

1. D-glyceraldehyde-3-phosphate aldose-ketose-isomerase (MNXR5115_i), EC 5.3.1.1
   glycerone phosphate <-> D-glyceraldehyde 3-phosphate  (intracellular)
   Genes: Mlut_11370 or MetaCyc_GHH6_1134_MONOMER

2. 1D-myo-inositol-3-phosphate lyase (isomerizing) (MNXR60386_i), EC 5.5.1.4
   beta-D-glucose 6-phosphate(2-) <-> 1D-myo-inositol 3-phosphate(2-)  (intracellular)
   Genes: Mlut_23300 or MetaCyc_GHH6_2327_MONOMER

3. 1D-myo-Inositol 3-phosphate phosphohydrolase (MNXR3546_i), EC 3.1.3.25
   H2O + 1D-myo-inositol 3-phosphate(2-) <-> myo-inositol + phosphate  (intracellular)
   Genes: Mlut_04390 or Mlut_05950 or MetaCyc_GHH6_438_MONOMER or MetaCyc_GHH6_594_MONOMER

4. 1D-myo-Inositol 4-phosphate phosphohydrolase (MNXR3547_i), EC 3.1.3.25
   H2O + 1D-myo-inositol 4-phosphate(2-) <-> myo-inositol + phosphate  (intracellular)
   Genes: Mlut_04390 or Mlut_05950

5. 1D-myo-Inositol 1-phosphate phosphohydrolase (MNXR3542_i), EC 3.1.3.25
   H2O + 1D-myo-inositol 1-phosphate(2-) <-> myo-inositol + phosphate  (intracellular)
   Genes: Mlut_04390 or Mlut_05950 or MetaCyc_GHH6_438_MONOMER or MetaCyc_GHH6_594_MONOMER

6. CDP-diacylglycerol:myo-inositol 3-phosphatidyltransferase (MNXR8432_i), EC 2.7.8.11
   H(+) + CMP + a 1-phosphatidyl-1D-myo-inositol <-> myo-inositol + a CDP-diacylglycerol  (intracellular)
   Genes: MetaCyc_GHH6_1067_MONOMER

7. 3-Oxopropanoate:NAD+ oxidoreductase (decarboxylating, CoA-acetylating) (MNXR3607_i), EC 1.2.1.-, 1.2.1.18, 1.2.1.27
   CoA + 3-oxopropanoate + NAD(+) <-> NADH(2-) + CO(2) + acetyl-CoA(4-)  (intracellular)
   Genes: Mlut_01380 or Mlut_02860

8. 3-Oxopropanoate:NADP+ oxidoreductase (decarboxylating, CoA-acetylating) (MNXR5704_i), EC 1.2.1.-, 1.2.1.18
   CO(2) + acetyl-CoA(4-) + NADPH <-> CoA + 3-oxopropanoate + NADP(+)  (intracellular)
   Genes: Mlut_01380 or Mlut_02860